One subsystem of tarmodcandida (hongzhonglu/AlphaGEM), a genome-scale metabolic model of Saccharomyces cerevisiae S288C: 3 reactions and 2 genes.

1. carnitine O-acetyltransferase, EC 2.3.1.7
   (R)-carnitine + acetyl-CoA -> coenzyme A + O-acetylcarnitine  (cytosol)
   Genes: Q59MQ8
   Evidence: PMID 11329169

2. carnitine O-acetyltransferase, EC 2.3.1.7
   (R)-carnitine + acetyl-CoA -> coenzyme A + O-acetylcarnitine  (compartment p)
   Genes: Q5AMQ5

3. carnitine O-acetyltransferase, EC 2.3.1.7
   coenzyme A + O-acetylcarnitine -> (R)-carnitine + acetyl-CoA  (mitochondrion)
   Genes: Q5AMQ5

Genes: Q59MQ8, Q5AMQ5

Subsystem: Carnitine metabolism